# Cardiolipin Biosynthesis CL(12:0/i-16:0/19:0/i-21:0) (SMP0268606)

Organism: Mus musculus
Category: Metabolite Pathway / Metabolic

## Reactions among these elements
1. Dihydroxyacetone phosphate + NADH => Glycerol 3-phosphate + NAD; enzyme: Glycerol-3-phosphate dehydrogenase [NAD(+)], cytoplasmic (Gpd1)
2. Lauroyl-CoA + Glycerol 3-phosphate => Coenzyme A + LysoPA(12:0/0:0); enzyme: Glycerol-3-phosphate acyltransferase (Gpam), glycerol-3-phosphate acyltransferase

## Proteins
Glycerol-3-phosphate dehydrogenase [NAD(+)], cytoplasmic (Gpd1, P13707); Glycerol-3-phosphate dehydrogenase [NAD(+)], cytoplasmic (Gpd1, Q5DTS5); 1-Acyl-sn-glycerol-3-phosphate acyltransferase epsilon (Agpat5, Q9D1E8); 1-acyl-sn-glycerol-3-phosphate acyltransferase epsilon (Agpat5, Q8CGN6); Phosphatidate cytidylyltransferase 2 (Cds2, Q99L43); Phosphatidate cytidylyltransferase 2 (Cds2, Q6NSU1); CDP-diacylglycerol--glycerol-3-phosphate 3-phosphatidyltransferase, mitochondrial (Pgs1, Q8BHF7); CDP-diacylglycerol--glycerol-3-phosphate 3-phosphatidyltransferase, mitochondrial (Pgs1, Q8R4R7); Phosphatidylglycerophosphatase and protein-tyrosine phosphatase 1 (Ptpmt1, Q66GT5); Phosphatidylglycerophosphatase and protein-tyrosine phosphatase 1 (Ptpmt1, Q9D622); Glycerol-3-phosphate acyltransferase

## Genes in the diagram
Gpam

## Metabolites
Coenzyme A; Cytidine monophosphate; Cytidine triphosphate; Dihydroxyacetone phosphate; Glycerol 3-phosphate; Hydrogen Ion; Isohexadecanoyl-CoA; Lauroyl-CoA; LysoPA(12:0/0:0); NAD; NADH; PG(16:0/16:0); Phosphate; Pyrophosphate; Water

## Description
Cardiolipin (CL) is an important component of the inner mitochondrial membrane where it constitutes about 20% of the total lipid composition. It is essential for the optimal function of numerous enzymes that are involved in mitochondrial energy metabolism (Wikipedia). Cardiolipin biosynthesis occurs mainly in the mitochondria, but there also exists an alternative synthesis route for CDP-diacylglycerol that takes place in the endoplasmic reticulum. This second route may supplement this pathway. All membrane-localized enzymes are coloured dark green in the image. First, dihydroxyacetone phosphate (or glycerone phosphate) from glycolysis is used by the cytosolic enzyme glycerol-3-phosphate dehydrogenase [NAD(+)] to synthesize sn-glycerol 3-phosphate. Second, the mitochondrial outer membrane enzyme glycerol-3-phosphate acyltransferase esterifies an acyl-group to the sn-1 position of sn-glycerol 3-phosphate to form 1-acyl-sn-glycerol 3-phosphate (lysophosphatidic acid or LPA). Third, the enzyme 1-acyl-sn-glycerol-3-phosphate acyltransferase converts LPA into phosphatidic acid (PA or 1,2-diacyl-sn-glycerol 3-phosphate) by esterifying an acyl-group to the sn-2 position of the glycerol backbone. PA is then transferred to the inner mitochondrial membrane to continue cardiolipin synthesis. Fourth, magnesium-dependent phosphatidate cytidylyltransferase catalyzes the conversion of PA into CDP-diacylglycerol. Fifth, CDP-diacylglycerol--glycerol-3-phosphate 3-phosphatidyltransferase synthesizes phosphatidylglycerophosphate (PGP). Sixth, phosphatidylglycerophosphatase and protein-tyrosine phosphatase dephosphorylates PGP to form phosphatidylglycerol (PG). Last, cardiolipin synthase catalyzes the synthesis of cardiolipin by transferring a phosphatidyl group from a second CDP-diacylglycerol to PG. It requires a divalent metal cation cofactor.

## References
PMID 3027100, PMID 3755721, PMID 3015943, PMID 1721057, PMID 16682971, PMID 16141072